One subsystem of Path2Models BMID000000141270, a genome-scale metabolic model of Caulobacter crescentus (strain NA1000 / CB15N): 20 reactions and 34 genes.
The model assigns no subsystems; reactions are grouped by the KEGG pathway of their KEGG reaction, so a group may be only a fragment of its pathway. Arrows are two-way because the pipeline did not curate directions.

- H(+) + 2 pyruvate <=> CO(2) + 2-acetyllactate in the intracellular. pyruvate:pyruvate acetaldehydetransferase (decarboxylating) (EC 2.2.1.6, 4.1.3.18), encoded by CCNA_00397 or CCNA_02185 or CCNA_02186 or MetaCyc_CCNA_00397_MONOMER or MetaCyc_CCNA_02185_MONOMER or MetaCyc_CCNA_02186_MONOMER. KEGG R00006, R00226.
- H(+) + 2-acetyllactate + NADPH <=> NADP(+) + 2,3-dihydroxy-3-methylbutanoate in the intracellular. 2,3-Dihydroxy-3-methylbutanoate:NADP+ oxidoreductase (isomerizing) (EC 1.1.1.86), encoded by CCNA_02204 or MetaCyc_CCNA_02204_MONOMER. KEGG R03051, R04439.
- 2,3-dihydroxy-3-methylbutanoate <=> H2O + 3-methyl-2-oxobutanoate in the intracellular. 2,3-Dihydroxy-3-methylbutanoate hydro-lyase (EC 4.2.1.9), encoded by xylD or ilvD or CCNA_03139 or MetaCyc_CCNA_03139_MONOMER. KEGG R01209, R04441.
- 3-methyl-2-oxobutanoate + L-glutamate <=> L-valine zwitterion + 2-oxoglutarate in the intracellular. L-Valine:2-oxoglutarate aminotransferase (EC 2.6.1.42, 2.6.1.6), encoded by CCNA_03024 or CCNA_03047 or CCNA_02164 or MetaCyc_CCNA_03024_MONOMER. KEGG R01214.
- (6R)-5,10-methylenetetrahydrofolate + H2O + 3-methyl-2-oxobutanoate <=> (6S)-5,6,7,8-tetrahydrofolate + 2-dehydropantoate in the intracellular. 5,10-Methylenetetrahydrofolate:3-methyl-2-oxobutanoate hydroxymethyltransferase (EC 2.1.2.11), encoded by CCNA_01723 or MetaCyc_CCNA_01723_MONOMER. KEGG R01226.
- H(+) + NADPH + 2-dehydropantoate <=> NADP(+) + (R)-pantoate in the intracellular. (R)-Pantoate:NADP+ 2-oxidoreductase (EC 1.1.1.169), encoded by CCNA_00262 or MetaCyc_CCNA_00262_MONOMER or MetaCyc_CCNA_02204_MONOMER. KEGG R02472.
- H(+) + diphosphate(3-) + AMP + (R)-pantothenate <=> beta-alanine zwitterion + ATP + (R)-pantoate in the intracellular. (R)-Pantoate:beta-alanine ligase (AMP-forming) (EC 6.3.2.1), encoded by CCNA_02247 or MetaCyc_CCNA_02247_MONOMER. KEGG R02473.
- H(+) + L-aspartate(1-) <=> CO(2) + beta-alanine zwitterion in the intracellular. L-aspartate 1-carboxy-lyase (beta-alanine-forming) (EC 4.1.1.11, 4.1.1.15), encoded by panD or MetaCyc_CCNA_02380_MONOMER. KEGG R00489.
- H2O + (R)-pantothenate <=> beta-alanine zwitterion + (R)-pantoate in the intracellular. Pantothenate amidohydrolase (EC 3.5.1.22), encoded by CCNA_02247. KEGG R02474.
- H(+) + N-[(R)-4-phosphonatopantothenoyl]-L-cysteinate <=> CO(2) + D-pantetheine 4'-phosphate in the intracellular. N-[(R)-4'-Phosphopantothenoyl]-L-cysteine carboxy-lyase (EC 4.1.1.36), encoded by CCNA_03827 or MetaCyc_CCNA_03827_MONOMER. KEGG R03269.
- H(+) + D-pantetheine 4'-phosphate + ADP <=> pantetheine + ATP in the intracellular. ATP:pantothenate 4'-phosphotransferase (EC 2.7.1.33, 2.7.1.34), encoded by CCNA_02013. KEGG R02971.
- H(+) + ATP + D-pantetheine 4'-phosphate <=> diphosphate(3-) + 3'-dephospho-CoA(2-) in the intracellular. ATP:pantetheine-4'-phosphate adenylyltransferase (EC 2.7.7.3), encoded by CCNA_01652 or MetaCyc_CCNA_01652_MONOMER. KEGG R03035.
- H(+) + CoA + ADP <=> ATP + 3'-dephospho-CoA(2-) in the intracellular. ATP:dephospho-CoA 3'-phosphotransferase (EC 2.7.1.24), encoded by CCNA_00004 or MetaCyc_CCNA_00004_MONOMER. KEGG R00130.
- H2O + 3'-dephospho-CoA(2-) <=> 2 H(+) + AMP + D-pantetheine 4'-phosphate in the intracellular. Dephospho-CoA nucleotidohydrolase (EC 3.6.1.9), encoded by CCNA_01652. KEGG R03036.
- H2O + holo-[acyl-carrier protein] <=> apo-[acyl-carrier protein] + D-pantetheine 4'-phosphate in the intracellular. [Acyl-carrier-protein] 4'-pantetheine-phosphohydrolase (EC 3.1.4.14), no gene assigned. KEGG R01623.
- CoA + apo-[acyl-carrier protein] <=> adenosine 3',5'-bisphosphate + holo-[acyl-carrier protein] in the intracellular. CoA:apo-[acyl-carrier-protein] pantetheinephosphotransferase (EC 2.7.8.-, 2.7.8.7), encoded by acpS or MetaCyc_CCNA_01627_MONOMER. KEGG R01625.
- H(+) + diphosphate(3-) + AMP + N-[(R)-4-phosphonatopantothenoyl]-L-cysteinate <=> ATP + (R)-4'-phosphopantothenate + L-cysteine zwitterion in the intracellular. (R)-4'-Phosphopantothenate:L-cysteine ligase (EC 6.3.2.5), encoded by CCNA_03827. KEGG R04230.
- (R)-4'-phosphopantothenate + L-cysteine zwitterion + CTP(3-) <=> H(+) + diphosphate(3-) + CMP + N-[(R)-4-phosphonatopantothenoyl]-L-cysteinate in the intracellular. (R)-4'-Phosphopantothenate:L-cysteine ligase (EC 6.3.2.5), encoded by CCNA_03827 or MetaCyc_CCNA_03827_MONOMER. KEGG R04231.
- H(+) + N-[(R)-4-phosphonatopantothenoyl]-L-cysteinate + ADP <=> ATP + N-[(R)-pantothenoyl]-L-cysteinate in the intracellular. ATP:pantothenate 4'-phosphotransferase (EC 2.7.1.33), encoded by CCNA_02013. KEGG R04391.
- H(+) + (R)-4'-phosphopantothenate + ADP <=> ATP + (R)-pantothenate in the intracellular. ATP:pantothenate 4'-phosphotransferase (EC 2.7.1.33), encoded by CCNA_02013 or MetaCyc_CCNA_02013_MONOMER. KEGG R03018.

Subsystem: Pantothenate and CoA biosynthesis